Selenoamino acid metabolism in Enterococcus faecium EnGen0312
Subsystem of AGORA2 Enterococcus faecium EnGen0312, a genome-scale metabolic model of Enterococcus faecium EnGen0312, version 2.01. It holds 4 reactions and 11 genes.

1. Cystathionine Gamma-Lyase (HMR_7137), EC 4.4.1.1
   Water + selenomethionine ⇌ 2-Oxobutanoate + Methaneselenol + Ammonium  (cytosol)
   Genes: 1158652.3.2415.peg

2. Se-Adenosylselenohomocysteine Hydrolase (SEAHCYSHYD), EC 3.3.1.1
   Water + Se-Adenosylselenohomocysteine → Adenosine + Selenohomocysteine  (cytosol)
   Genes: UKQ_RS08620 or UKQ_RS15440 or WP_002291217.1 or E6A31_RS06975 [WP_002296667.1] or WP_002286292.1 or E6A31_RS02235 [WP_002286816.1]

3. Selanocystathionine Beta-Synthase (SELCYSTS), EC 4.2.1.22
   Selenohomocysteine + L-serine → Water + Selenocystathionine  (cytosol)
   Genes: UKQ_RS08815

4. selenocysteine synthase (SELCYSS), EC 2.9.1.1
   Selenophosphate + L-Seryl-tRNA(Sec) → proton + hydrogenphosphate + L-Selenocysteinyl-tRNA(Sec)  (cytosol)
   Genes: WP_002296442.1 or UKQ_RS05495 or UKQ_RS19030